# Cardiolipin Biosynthesis CL(14:0/15:1(11Z)/15:1(11Z)/28:0) (PW008799)

Organism: Saccharomyces cerevisiae S288C
Source: YMDB

## Reactions of these enzymes among the pathway's metabolites
1. PA(14:0/15:1(11Z)) + Hydrogen Ion + Cytidine triphosphate => Pyrophosphate + CDP-DG(14:0/15:1(11Z)); enzyme: Phosphatidate cytidylyltransferase (CDS1), Phosphatidate cytidylyltransferase, mitochondrial (TAM41)
2. CDP-DG(14:0/15:1(11Z)) + Glycerol 3-phosphate => PGP(16:0/16:0) + Hydrogen Ion + Cytidine monophosphate; enzyme: CDP-diacylglycerol--glycerol-3-phosphate 3-phosphatidyltransferase (PGS1)
3. PGP(16:0/16:0) + water => phosphate + PG(16:0/16:0); enzyme: Phosphatidylglycerophosphatase GEP4, mitochondrial (GEP4)
4. PG(16:0/16:0) + CDP-DG(15:1(11Z)/28:0) => Cytidine monophosphate + Hydrogen Ion + CL(14:0/15:1(11Z)/15:1(11Z)/28:0); enzyme: Cardiolipin synthase (CRD1)
5. CL(14:0/15:1(11Z)/15:1(11Z)/28:0) => 1-MLCL(0:0/16:0/16:0/16:0); enzyme: Cld1p (N1P9W4)
6. 2-MLCL(16:0/16:0/16:0/0:0) => CL(14:0/15:1(11Z)/15:1(11Z)/28:0); enzyme: Taz1p (N1NWI7)

## Proteins
Probable 1-acyl-sn-glycerol-3-phosphate acyltransferase (SLC1, YDL052C, P33333); Glycerol-3-phosphate O-acyltransferase 1 (GPT1, YBL011W, P32784); Glycerol-3-phosphate O-acyltransferase 2 (GPT2, YKR067W, P36148); Lysophospholipid acyltransferase (ALE1, YOR175C, Q08548); CDP-diacylglycerol--glycerol-3-phosphate 3-phosphatidyltransferase (PGS1, YCL004W, P25578); Phosphatidate cytidylyltransferase (CDS1, YBR029C, P38221); Cardiolipin synthase (CRD1, YDL142C, Q07560); Lipase 5 (TGL5, YOR081C, Q12043); Lipase 4 (TGL4, YKR089C, P36165); Phosphatidylglycerophosphatase GEP4, mitochondrial (GEP4, YHR100C, P38812); Taz1p (N1NWI7); Cld1p (N1P9W4); Mitochondrial distribution and morphology protein 35 (MDM35, YKL053C-A, O60200); Mitochondrial distribution and morphology protein 10 (MDM10, YAL010C, P18409); Maintenance of mitochondrial morphology protein 1 (MMM1, YLL006W, P41800); Mitochondrial distribution and morphology protein 34 (MDM34, YGL219C, P53083); Phosphatidate cytidylyltransferase, mitochondrial (TAM41, YGR046W, P53230); Protein UPS1, mitochondrial (UPS1, YLR193C, Q05776); Lysophosphatidic acid:oleoyl-CoA acyltransferase 1 (LOA1, YPR139C, Q06508); Mitochondrial distribution and morphology protein 12 (MDM12, YOL009C, Q92328)

## Metabolites
Coenzyme A; Glycerol 3-phosphate; Pyrophosphate; LPA(16:0/0:0); Cytidine triphosphate; Palmityl-CoA; Dihydroxyacetone phosphate; Cytidine monophosphate; NADPH; NADP; hexadec-2-enoyl-CoA; palmitoyl-CoA; hydron; water; phosphate; PA(16:0/16:1(9Z)); CL(14:0/15:1(11Z)/15:1(11Z)/28:0); 1-MLCL(0:0/16:0/16:0/16:0); 2-MLCL(16:0/16:0/16:0/0:0); CDP-DG(14:0/15:1(11Z)); CDP-DG(15:1(11Z)/28:0); PA(14:0/15:1(11Z)); PGP(16:0/16:0); PG(16:0/16:0); Glycerone phosphate